Pathway: Sulfur relay system - Brucella melitensis bv. 3 Ether
KEGG pathway bmee04122
Organism: Brucella melitensis bv. 3 Ether (Prokaryotes > Bacteria > Alphaproteobacteria > Brucella)
The steps and any description are KEGG's general ones. This genome's genes are matched to them by orthology.
Class: Genetic Information Processing > Folding, sorting and degradation

## Interactions and regulation (reference wiring, genes placed by orthology)
- DK62_489 [iscS] activates DK62_369 [TST].
- DK62_489 [iscS] activates DK62_1552 [tusA].
- moaD binds DK62_1398 [moeB].
- moaD activates DK62_710 [MOCS2B].
- DK62_489 [iscS] activates DK62_1398 [moeB].

## Genes
- DK62_489: aminotransferase class-V family protein [K04487; EC 2.8.1.7]
- DK62_369: rhodanese-like domain protein [K01011; EC 2.8.1.1, 2.8.1.2]
- DK62_1552: sulfurtransferase TusA family protein [K04085; EC 2.8.1.-]
- trmU (DK62_1953): tRNA (5-methylaminomethyl-2-thiouridylate)-methyltransferase [K00566; EC 2.8.1.13]
- DK62_710: moaE family protein [K03635; EC 2.8.1.12]
- moaA (DK62_464): molybdenum cofactor biosynthesis protein A [K03639; EC 4.1.99.22]
- moaD (DK62_709): molybdopterin converting factor, subunit 1 [K03636]
- DK62_1398: thiF family protein [K21029; EC 2.7.7.80]
- moaC (DK62_282): molybdenum cofactor biosynthesis protein C [K03637; EC 4.6.1.17]
- mog (DK62_2931): molybdenum cofactor biosynthesis MOG [K03831; EC 2.7.7.75]
- thiS (DK62_1200): thiamine biosynthesis protein ThiS [K03154]
